SRR9220164.asm1 (Gibbons-Lab/2021_microbiome_course_data): Fatty acid synthesis
Organism: an organism or community that the file does not name
4 reactions and 7 genes.
The model file names no subsystems; reactions are grouped by the subsystem or pathway that their identifiers have in BiGG, VMH, KEGG or MetaCyc, so a group may be only a fragment of its pathway.

1. Fatty acid biosynthesis (n-C14:1) (FASC141ACP)
   Dodecanoyl-ACP (n-C12:0ACP) + 2 H+ + Malonyl-[acyl-carrier protein] + NADPH → Acyl carrier protein + CO2 + H2O + NADP+ + Cis-tetradec-7-enoyl-[acyl-carrier protein] (n-C14:1)  (cytosol)
   Genes: (k141_237_49 and k141_237_52 and k141_26_46) or (k141_237_49 and k141_237_51 and k141_237_52 and k141_26_46)

2. B-ketoacyl synthetase (octadecanoate) (KAS13), EC 2.3.1.41
   Acetyl-CoA + 23 H+ + 8 Malonyl CoA + 16 NADPH → 8 CO2 + 9 CoA + 7 H2O + 16 NADP+ + Octadecanoate (n-C18:0)  (cytosol)
   Genes: (k141_237_49 and k141_237_51 and k141_237_52 and k141_237_53 and k141_286_35) or (k141_237_49 and k141_237_51 and k141_237_52 and k141_237_53 and k141_249_78 and k141_26_46)

3. B-ketoacyl synthetase (n-C18:1) (KAS17)
   Acetyl-CoA + 22 H+ + 8 Malonyl CoA + 15 NADPH → 8 CO2 + 9 CoA + 7 H2O + 15 NADP+ + Octadecenoate (n-C18:1)  (cytosol)
   Genes: (k141_237_49 and k141_237_51 and k141_237_52 and k141_237_53 and k141_286_35) or (k141_237_49 and k141_237_51 and k141_237_52 and k141_237_53 and k141_249_78 and k141_26_46)

4. B-ketoacyl synthetase (n-C16:1) (KAS7)
   Acetyl-CoA + 19 H+ + 7 Malonyl CoA + 13 NADPH → 7 CO2 + 8 CoA + 6 H2O + Hexadecenoate (n-C16:1) + 13 NADP+  (cytosol)
   Genes: (k141_237_49 and k141_237_51 and k141_237_52 and k141_237_53 and k141_286_35) or (k141_237_49 and k141_237_51 and k141_237_52 and k141_237_53 and k141_249_78 and k141_26_46)

Genes: k141_237_49, k141_237_52, k141_26_46, k141_237_51, k141_237_53, k141_286_35, k141_249_78